Dermacoccus_nishinomiyaensis (opencobra/cobratoolbox): Selenoamino acid metabolism
Organism: Dermacoccus nishinomiyaensis
3 reactions and 3 genes.

1. Se-Adenosylselenohomocysteine hydrolase, EC 3.3.1.1
   Water + Se-Adenosylselenohomocysteine → Adenosine + Selenohomocysteine  (cytosol)
   Genes: g.244937.CDS.282

2. selanocystathionine beta-synthase, EC 4.2.1.22
   L-serine + Selenohomocysteine → Water + Selenocystathionine  (cytosol)
   Genes: g.244937.CDS.1524

3. Selenophosphate synthase, EC 2.7.9.3
   Water + ATP + Selenide → hydrogenphosphate + AMP + Selenophosphate  (cytosol)
   Genes: g.244937.CDS.659

Genes: g.244937.CDS.282, g.244937.CDS.1524, g.244937.CDS.659